Cardiolipin Biosynthesis CL(18:1(9Z)/20:4(5Z,8Z,11Z,14Z)/22:5(7Z,10Z,13Z,16Z,19Z)/22:5(4Z,7Z,10Z,13Z,16Z)) (SMP0079354, PW080370)

Organism: Bos taurus
Category: Metabolic

Summary:
Cardiolipin (CL) is an important component of the inner mitochondrial membrane where it constitutes about 20% of the total lipid composition. It is essential for the optimal function of numerous enzymes that are involved in mitochondrial energy metabolism. (Wikipedia) Cardiolipin biosynthesis occurs mainly in the mitochondria, but there also exists an alternative synthesis route for CDP-diacylglycerol that takes place in the endoplasmic reticulum. This second route may supplement this pathway. All membrane-localized enzymes are coloured dark green in the image. First, dihydroxyacetone phosphate (or glycerone phosphate) from glycolysis is used by the cytosolic enzyme glycerol-3-phosphate dehydrogenase [NAD(+)] to synthesize sn-glycerol 3-phosphate. Second, the mitochondrial outer membrane enzyme glycerol-3-phosphate acyltransferase esterifies an acyl-group to the sn-1 position of sn-glycerol 3-phosphate to form 1-acyl-sn-glycerol 3-phosphate (lysophosphatidic acid or LPA). Third, the enzyme 1-acyl-sn-glycerol-3-phosphate acyltransferase converts LPA into phosphatidic acid (PA or 1,2-diacyl-sn-glycerol 3-phosphate) by esterifying an acyl-group to the sn-2 position of the glycerol backbone. PA is then transferred to the inner mitochondrial membrane to continue cardiolipin synthesis. Fourth, magnesium-dependent phosphatidate cytidylyltransferase catalyzes the conversion of PA into CDP-diacylglycerol. Fifth, CDP-diacylglycerol--glycerol-3-phosphate 3-phosphatidyltransferase synthesizes phosphatidylglycerophosphate (PGP). Sixth, phosphatidylglycerophosphatase and protein-tyrosine phosphatase dephosphorylates PGP to form phosphatidylglycerol (PG). Last, cardiolipin synthase catalyzes the synthesis of cardiolipin by transferring a phosphatidyl group from a second CDP-diacylglycerol to PG. It requires a divalent metal cation cofactor.

Reactions and transport:
1. NADH + Dihydroxyacetone phosphate + Hydrogen Ion => NAD + Glycerol 3-phosphate; enzyme: Glycerol-3-phosphate dehydrogenase [NAD(+)], cytoplasmic (GPD1)
2. Oleoyl-CoA + Glycerol 3-phosphate => Coenzyme A + LPA(18:1(9Z)/0:0); enzyme: Dihydroxyacetone phosphate acyltransferase (GNPAT)
3. LPA(18:1(9Z)/0:0) + Arachidonyl-CoA => PA(18:1(9Z)/20:4(5Z,8Z,11Z,14Z)) + Coenzyme A; enzyme: 1-acyl-sn-glycerol-3-phosphate acyltransferase delta (AGPAT4)
4. Transport: PA(18:1(9Z)/20:4(5Z,8Z,11Z,14Z)) [Mitochondrial Outer Membrane] => PA(18:1(9Z)/20:4(5Z,8Z,11Z,14Z)) [Mitochondrial Inner Membrane]
5. PA(18:1(9Z)/20:4(5Z,8Z,11Z,14Z)) + Cytidine triphosphate => CDP-DG(18:1(9Z)/20:4(5Z,8Z,11Z,14Z)) + Pyrophosphate; enzyme: Phosphatidate cytidylyltransferase 2 (CDS2); EC 2.7.7.41
6. CDP-DG(18:1(9Z)/20:4(5Z,8Z,11Z,14Z)) + Glycerol 3-phosphate => Cytidine monophosphate + PGP(18:1(9Z)/20:4(5Z,8Z,11Z,14Z)); enzyme: CDP-diacylglycerol--glycerol-3-phosphate 3-phosphatidyltransferase, mitochondrial (PGS1); EC 2.7.8.5
7. Water + PGP(18:1(9Z)/20:4(5Z,8Z,11Z,14Z)) => Phosphate + PG(18:1(9Z)/20:4(5Z,8Z,11Z,14Z)); enzyme: Protein tyrosine phosphatase, mitochondrial 1 (PTPMT1)
8. CDP-DG(22:5(7Z,10Z,13Z,16Z,19Z)/22:5(4Z,7Z,10Z,13Z,16Z)) + PG(18:1(9Z)/20:4(5Z,8Z,11Z,14Z)) => Cytidine monophosphate + CL(18:1(9Z)/20:4(5Z,8Z,11Z,14Z)/22:5(7Z,10Z,13Z,16Z,19Z)/22:5(4Z,7Z,10Z,13Z,16Z)); enzyme: CRLS1 protein (CRLS1)

Linked pathways:
Glycolysis via Dihydroxyacetone phosphate

Proteins:
Glycerol-3-phosphate dehydrogenase [NAD(+)], cytoplasmic (GPD1, Q5EA88); Phosphatidate cytidylyltransferase 2 (CDS2, A0JNC1); Dihydroxyacetone phosphate acyltransferase (GNPAT, A4IF87); CDP-diacylglycerol--glycerol-3-phosphate 3-phosphatidyltransferase, mitochondrial (PGS1, Q2KJ28); CRLS1 protein (CRLS1, A5PJS7); Protein tyrosine phosphatase, mitochondrial 1 (PTPMT1, Q2NKZ7); 1-acyl-sn-glycerol-3-phosphate acyltransferase delta (AGPAT4, Q5E9R2)

Metabolites:
Arachidonyl-CoA; CDP-DG(18:1(9Z)/20:4(5Z,8Z,11Z,14Z)); CDP-DG(22:5(7Z,10Z,13Z,16Z,19Z)/22:5(4Z,7Z,10Z,13Z,16Z)); CL(18:1(9Z)/20:4(5Z,8Z,11Z,14Z)/22:5(7Z,10Z,13Z,16Z,19Z)/22:5(4Z,7Z,10Z,13Z,16Z)); Coenzyme A; Cytidine monophosphate; Cytidine triphosphate; Dihydroxyacetone phosphate; Glycerol 3-phosphate; Hydrogen Ion; LPA(18:1(9Z)/0:0); NAD; NADH; Oleoyl-CoA; PA(18:1(9Z)/20:4(5Z,8Z,11Z,14Z)); PG(18:1(9Z)/20:4(5Z,8Z,11Z,14Z)); PGP(18:1(9Z)/20:4(5Z,8Z,11Z,14Z)); Phosphate; Pyrophosphate; Water